# Cardiolipin Biosynthesis CL(i-13:0/a-13:0/i-12:0/i-21:0) (SMP0055386, PW056303)

Organism: Homo sapiens
Category: Metabolite Pathway / Disease

## Description
Cardiolipin (CL) is an important component of the inner mitochondrial membrane where it constitutes about 20% of the total lipid composition. It is essential for the optimal function of numerous enzymes that are involved in mitochondrial energy metabolism. (Wikipedia) Cardiolipin biosynthesis occurs mainly in the mitochondria, but there also exists an alternative synthesis route for CDP-diacylglycerol that takes place in the endoplasmic reticulum. This second route may supplement this pathway. All membrane-localized enzymes are coloured dark green in the image. First, dihydroxyacetone phosphate (or glycerone phosphate) from glycolysis is used by the cytosolic enzyme glycerol-3-phosphate dehydrogenase [NAD(+)] to synthesize sn-glycerol 3-phosphate. Second, the mitochondrial outer membrane enzyme glycerol-3-phosphate acyltransferase esterifies an acyl-group to the sn-1 position of sn-glycerol 3-phosphate to form 1-acyl-sn-glycerol 3-phosphate (lysophosphatidic acid or LPA). Third, the enzyme 1-acyl-sn-glycerol-3-phosphate acyltransferase converts LPA into phosphatidic acid (PA or 1,2-diacyl-sn-glycerol 3-phosphate) by esterifying an acyl-group to the sn-2 position of the glycerol backbone. PA is then transferred to the inner mitochondrial membrane to continue cardiolipin synthesis. Fourth, magnesium-dependent phosphatidate cytidylyltransferase catalyzes the conversion of PA into CDP-diacylglycerol. Fifth, CDP-diacylglycerol--glycerol-3-phosphate 3-phosphatidyltransferase synthesizes phosphatidylglycerophosphate (PGP). Sixth, phosphatidylglycerophosphatase and protein-tyrosine phosphatase dephosphorylates PGP to form phosphatidylglycerol (PG). Last, cardiolipin synthase catalyzes the synthesis of cardiolipin by transferring a phosphatidyl group from a second CDP-diacylglycerol to PG. It requires a divalent metal cation cofactor. Newly synthesized cardiolipins undergo remodeling, a process carried out by the enzyme tafazzin. A mutated tafazzin gene disrupts this post-synthetic remodeling and causes Barth syndrome (BTHS), an X-linked human disease (PMID: 16973164). BTHS patients seem to lack acyl specificity and consequently, many potential cardiolipin species can exist (PMID: 16226238).

## Proteins
Phosphatidate cytidylyltransferase 2 (CDS2, O95674); Cardiolipin synthase (CRLS1, Q9UJA2); CDP-diacylglycerol--glycerol-3-phosphate 3-phosphatidyltransferase, mitochondrial (PGS1, Q32NB8); Glycerol-3-phosphate acyltransferase 1, mitochondrial (GPAM, Q9HCL2); Glycerol-3-phosphate dehydrogenase [NAD(+)], cytoplasmic (GPD1, P21695); Phosphatidylglycerophosphatase and protein-tyrosine phosphatase 1 (PTPMT1, Q8WUK0); 1-acyl-sn-glycerol-3-phosphate acyltransferase epsilon (AGPAT5, Q9NUQ2)

## Metabolites
Anteisotridecanoyl-CoA; CDP-DG(i-12:0/i-21:0); CDP-DG(i-13:0/a-13:0); CL(i-13:0/a-13:0/i-12:0/i-21:0); Coenzyme A; Cytidine monophosphate; Cytidine triphosphate; Dihydroxyacetone phosphate; Glycerol 3-phosphate; Hydrogen Ion; Isotridecanoyl-CoA; LPA(i-13:0/0:0); NAD; NADH; PA(i-13:0/a-13:0); PG(i-13:0/a-13:0); PGP(i-13:0/a-13:0); Phosphate; Pyrophosphate; Water

## Reactions
1. NADH + Dihydroxyacetone phosphate + Hydrogen Ion => NAD + Glycerol 3-phosphate; catalyst: Glycerol-3-phosphate dehydrogenase [NAD(+)], cytoplasmic (GPD1)
2. Isotridecanoyl-CoA + Glycerol 3-phosphate => Coenzyme A + LPA(i-13:0/0:0); catalyst: Glycerol-3-phosphate acyltransferase 1, mitochondrial (GPAM)
3. Anteisotridecanoyl-CoA + LPA(i-13:0/0:0) => Coenzyme A + PA(i-13:0/a-13:0); catalyst: 1-acyl-sn-glycerol-3-phosphate acyltransferase epsilon (AGPAT5)
4. Cytidine triphosphate + PA(i-13:0/a-13:0) => CDP-DG(i-13:0/a-13:0) + Pyrophosphate; catalyst: Phosphatidate cytidylyltransferase 2 (CDS2); EC 2.7.7.41
5. CDP-DG(i-13:0/a-13:0) + Glycerol 3-phosphate => Cytidine monophosphate + PGP(i-13:0/a-13:0); catalyst: CDP-diacylglycerol--glycerol-3-phosphate 3-phosphatidyltransferase, mitochondrial (PGS1); EC 2.7.8.5
6. PGP(i-13:0/a-13:0) + Water => PG(i-13:0/a-13:0) + Phosphate; catalyst: Phosphatidylglycerophosphatase and protein-tyrosine phosphatase 1 (PTPMT1)
7. CDP-DG(i-12:0/i-21:0) + PG(i-13:0/a-13:0) => Cytidine monophosphate + CL(i-13:0/a-13:0/i-12:0/i-21:0); catalyst: Cardiolipin synthase (CRLS1)

## Linked pathways
Glycolysis via Dihydroxyacetone phosphate

## References
PMID 16678169, PMID 21173190, PMID 22409430, PMID 18238778, PMID 16460752, PMID 24549054, PMID 7772607, PMID 14702039, PMID 17974005